Threonine and Lysine Metabolism in Lactobacillus kefiranofaciens ZW3
Subsystem of EMBL GEMs Lactobacillus kefiranofaciens ZW3, a genome-scale metabolic model of Lactobacillus kefiranofaciens ZW3. It holds 13 reactions and 12 genes.
The model file names no subsystems; reactions are grouped by the subsystem or pathway that their identifiers have in BiGG, VMH, KEGG or MetaCyc, so a group may be only a fragment of its pathway.

1. Aspartate kinase, EC 2.7.2.4
   L-Aspartate + ATP ⇌ 4-Phospho-L-aspartate + ADP  (cytosol)
   Genes: ICI50_RS04575 or ICI50_RS06350

2. Aspartate-semialdehyde dehydrogenase, EC 1.2.1.11
   L-Aspartate 4-semialdehyde + NADP+ + Phosphate ⇌ 4-Phospho-L-aspartate + H+ + NADPH  (cytosol)
   Genes: WP_013854278.1

3. L-allo-threonine dehydrogenase, EC 1.1.1.381
   L-Allo-threonine + NADP+ ⇌ L-2-Amino-3-oxobutanoate + H+ + NADPH  (cytosol)
   Genes: ICI50_RS05895

4. Homoserine dehydrogenase (NADPH), EC 1.1.1.3
   L-Homoserine + NADP+ ⇌ L-Aspartate 4-semialdehyde + H+ + NADPH  (cytosol)
   Genes: WP_013853964.1

5. Dihydrodipicolinate synthase
   L-Aspartate 4-semialdehyde + Pyruvate → 2,3-Dihydrodipicolinate + H+ + 2 H2O  (cytosol)
   Genes: WP_013854281.1

6. Dihydrodipicolinate reductase (NADPH), EC 1.3.1.26
   2,3-Dihydrodipicolinate + H+ + NADPH → NADP+ + 2,3,4,5-Tetrahydrodipicolinate  (cytosol)
   Genes: dapB

7. Tetrahydrodipicolinate succinylase, EC 2.3.1.117
   H2O + Succinyl-CoA + 2,3,4,5-Tetrahydrodipicolinate → CoA + N-Succinyl-2-L-amino-6-oxoheptanedioate  (cytosol)
   Genes: WP_049775999.1

8. Succinyldiaminopimelate transaminase, EC 2.6.1.17
   2-Oxoglutarate + N-Succinyl-LL-2,6-diaminoheptanedioate ⇌ L-Glutamate + N-Succinyl-2-L-amino-6-oxoheptanedioate  (cytosol)

9. Homoserine kinase, EC 2.7.1.39
   ATP + L-Homoserine → ADP + H+ + O-Phospho-L-homoserine  (cytosol)
   Genes: thrB

10. Threonine synthase, EC 4.2.3.1
   H2O + O-Phospho-L-homoserine → Phosphate + L-Threonine  (cytosol)
   Genes: WP_013853963.1

11. Succinyl-diaminopimelate desuccinylase, EC 3.5.1.18
   H2O + N-Succinyl-LL-2,6-diaminoheptanedioate → LL-2,6-Diaminoheptanedioate + Succinate  (cytosol)

12. Diaminopimelate epimerase, EC 5.1.1.7
   LL-2,6-Diaminoheptanedioate ⇌ Meso-2,6-Diaminoheptanedioate  (cytosol)
   Genes: dapF

13. Diaminopimelate decarboxylase, EC 4.1.1.20
   Meso-2,6-Diaminoheptanedioate + H+ → CO2 + L-Lysine  (cytosol)
   Genes: WP_013854284.1

Genes: WP_013854278.1, ICI50_RS04575, ICI50_RS06350, ICI50_RS05895, WP_013854284.1, dapF, dapB, WP_013854281.1, WP_013853964.1, thrB, WP_049775999.1, WP_013853963.1